One subsystem of KBase model GCF_001021935.1, a genome-scale metabolic model of Xanthomonas translucens pv. undulosa: 37 reactions and 35 genes.
The model file names no subsystems; reactions are grouped by the subsystem or pathway that their identifiers have in BiGG, VMH, KEGG or MetaCyc, so a group may be only a fragment of its pathway.

- ATP + CMP + H+ <-> ADP + CDP in the cytosol. ATP:CMP phosphotransferase (EC 2.7.4.14, 2.7.4.25), encoded by FD63_RS09065. KEGG R00512.
- CDP + trdrd -> H2O + dCDP + trdox in the cytosol. 2'-Deoxycytidine diphosphate:oxidized-thioredoxin 2'-oxidoreductase (EC 1.17.4.1), encoded by FD63_RS18060 or FD63_RS18065. KEGG R02024.
- ATP + dCDP <-> ADP + dCTP in the cytosol. ATP:dCDP phosphotransferase (EC 2.7.4.6), encoded by FD63_RS09120. KEGG R02326.
- H2O + H+ + dCTP -> NH3 + dUTP in the cytosol. dCTP aminohydrolase (EC 3.5.4.13), encoded by FD63_RS06500. KEGG R02325.
- ATP + dUDP <-> ADP + dUTP in the cytosol. ATP:dUDP phosphotransferase (EC 2.7.4.6), encoded by FD63_RS09120. KEGG R02331.
- H2O + dUTP -> PPi + 2 H+ + dUMP in the cytosol. dUTP nucleotidohydrolase (EC 3.6.1.19, 3.6.1.23), encoded by FD63_RS01785. KEGG R02100.
- ATP + Deoxyuridine <-> ADP + H+ + dUMP in the cytosol. ATP:deoxyuridine 5'-phosphotransferase (EC 2.7.1.21), encoded by FD63_RS18865. KEGG R02099.
- H2O + dUMP -> Phosphate + Deoxyuridine in the cytosol. 2'-Deoxyuridine 5'-monophosphate phosphohydrolase (EC 3.1.3.5), encoded by (FD63_RS13280 and FD63_RS11150) or FD63_RS10585. KEGG R02102.
- 5-10-Methylenetetrahydrofolate + dUMP -> dTMP + Dihydrofolate in the cytosol. 5,10-Methylenetetrahydrofolate:dUMP C-methyltransferase (EC 2.1.1.45), encoded by FD63_RS03285. KEGG R02101.
- H2O + dTMP -> Phosphate + Thymidine in the cytosol. Thymidylate 5'-phosphohydrolase (EC 3.1.3.35, 3.1.3.5), encoded by FD63_RS13280 and FD63_RS11150. KEGG R01569.
- Phosphate + Thymidine <-> Thymine + deoxyribose-1-phosphate in the cytosol. thymidine:phosphate deoxy-alpha-D-ribosyltransferase (EC 2.4.2.2, 2.4.2.4), encoded by FD63_RS13715 and FD63_RS13720 and FD63_RS03090. KEGG R01570.
- ATP + Thymidine <-> ADP + H+ + dTMP in the cytosol. ATP:thymidine 5'-phosphotransferase (EC 2.7.1.21), encoded by FD63_RS18865. KEGG R01567.
- ATP + H+ + dTMP <-> ADP + dTDP in the cytosol. ATP:dTMP phosphotransferase (EC 2.7.4.12, 2.7.4.13, 2.7.4.9), encoded by FD63_RS04340. KEGG R02094.
- ATP + dTDP <-> ADP + TTP in the cytosol. ATP:dTDP phosphotransferase (EC 2.7.4.6), encoded by FD63_RS09120. KEGG R02093.
- ATP + H+ + dCMP <-> ADP + dCDP in the cytosol. ATP:dCMP phosphotransferase (EC 2.7.4.14, 2.7.4.25), encoded by FD63_RS09065. KEGG R01665.
- NADPH + H+ + trdox <-> NADP + trdrd in the cytosol. NADPH:oxidized-thioredoxin oxidoreductase (EC 1.6.4.5, 1.8.1.9), encoded by FD63_RS09785. KEGG R02016.
- UDP + trdrd -> H2O + dUDP + trdox in the cytosol. 2'-Deoxyuridine 5'-diphosphate:oxidized-thioredoxin 2'-oxidoreductase (EC 1.17.4.1), encoded by FD63_RS18060 or FD63_RS18065. KEGG R02018.
- ATP + CDP <-> ADP + CTP in the cytosol. ATP:CDP phosphotransferase (EC 2.7.4.6), encoded by FD63_RS09120. KEGG R00570.
- ATP + NH3 + UTP <-> ADP + Phosphate + CTP + 2 H+ in the cytosol. UTP:ammonia ligase(ADP-forming) (EC 6.3.4.2), encoded by FD63_RS10630. KEGG R00571.
- H2O + CTP + H+ -> NH3 + UTP in the cytosol. CTP aminohydrolase (EC 3.5.4.13), encoded by FD63_RS06500. KEGG R00568.
- H2O + ATP + L-Glutamine + UTP -> ADP + Phosphate + L-Glutamate + CTP + 2 H+ in the cytosol. UTP:L-glutamine amido-ligase (ADP-forming) (EC 6.3.4.2), encoded by FD63_RS10630. KEGG R00573.
- ATP + UDP <-> ADP + UTP in the cytosol. ATP:UDP phosphotransferase (EC 2.7.4.6), encoded by FD63_RS09120. KEGG R00156.
- H2O + dCMP -> Phosphate + Deoxycytidine in the cytosol. 2'-Deoxycytidine 5'-monophosphate phosphohydrolase (EC 3.1.3.-, 3.1.3.5), encoded by FD63_RS13280 and FD63_RS11150. KEGG R01664.
- H2O + H+ + Cytosine -> NH3 + Uracil in the cytosol. Cytosine aminohydrolase (EC 3.5.4.1), encoded by FD63_RS02910. KEGG R00974.
- Uracil + ribose-5-phosphate -> H2O + Pseudouridine 5'-phosphate in the cytosol. uracil hydro-lyase (adding D-ribose 5-phosphate;pseudouridine-5'-phosphate-forming) (EC 3.2.-.-, 4.2.1.70), encoded by (FD63_RS06590 and FD63_RS05870 and FD63_RS06765) or (FD63_RS08980 and FD63_RS16435 and FD63_RS08655 and FD63_RS13950 and FD63_RS01245). KEGG R01055.
- Uracil + PRPP -> PPi + H+ + UMP in the cytosol. UMP:diphosphate phospho-alpha-D-ribosyltransferase (EC 2.4.2.9), encoded by FD63_RS07015. KEGG R00966.
- H2O + UMP -> Phosphate + Uridine in the cytosol. Uridine 5'-monophosphate phosphohydrolase (EC 3.1.3.5), encoded by FD63_RS13280 and FD63_RS11150. KEGG R00963.
- ATP + H+ + UMP -> ADP + UDP in the cytosol. ATP:UMP phosphotransferase (EC 2.7.4.14, 2.7.4.22, 2.7.4.4), no gene assigned. KEGG R00158.
- PRPP + Orotate -> PPi + H+ + Orotidylic acid in the cytosol. Orotidine-5'-phosphate:diphosphate phospho-alpha-D-ribosyl-transferase (EC 2.4.2.10), encoded by FD63_RS01800. KEGG R01870.
- H+ + Orotidylic acid -> CO2 + UMP in the cytosol. orotidine-5'-phosphate carboxy-lyase (UMP-forming) (EC 4.1.1.23), encoded by FD63_RS18625. KEGG R00965.
- H2O + S-Dihydroorotate <-> H+ + N-Carbamoyl-L-aspartate in the cytosol. (S)-Dihydroorotate amidohydrolase (EC 3.5.2.3), encoded by FD63_RS07135. KEGG R01993.
- H2O + CMP -> Phosphate + Cytidine in the cytosol. Cytidine-5'-monophosphate phosphohydrolase (EC 3.1.3.5, 3.1.3.91), encoded by FD63_RS13280 and FD63_RS11150. KEGG R00511.
- ITP + Cytidine <-> CMP + H+ + IDP in the cytosol. ITP:cytidine 5'-phosphotransferase (EC 2.7.1.48), encoded by FD63_RS09065. KEGG R00962.
- H2O + H+ + 5-Methylcytosine -> NH3 + Thymine in the cytosol. 5-Methylcytosine aminohydrolase (EC 3.5.4.1), encoded by FD63_RS02910. KEGG R01411.
- H2O + UppppU -> UTP + H+ + UMP in the cytosol. P1,P4-bis(5'-uridyl)-tetraphosphate uridylohydrolase (EC 3.6.1.17), encoded by FD63_RS04250 and FD63_RS00545. KEGG R00969.
- H2O + 2 ATP + L-Glutamine + H2CO3 -> 2 ADP + Phosphate + L-Glutamate + 2 H+ + Carbamoylphosphate in the cytosol. hydrogen-carbonate:L-glutamine amido-ligase (ADP-forming, carbamate-phosphorylating) (EC 6.3.5.5), encoded by FD63_RS09560 and FD63_RS09570. KEGG R00575.
- L-Aspartate + Carbamoylphosphate -> Phosphate + H+ + N-Carbamoyl-L-aspartate in the cytosol. Carbamoyl-phosphate:L-aspartate carbamoyltransferase (EC 2.1.3.2), encoded by FD63_RS12810. KEGG R01397.

Subsystem: Pyrimidine metabolism